azospira_genomic (mishakula-group/community_sampling): PWY-8440
Organism: an organism or community that the file does not name
12 reactions and 2 genes.
The model file names no subsystems; reactions are grouped by the subsystem or pathway that their identifiers have in BiGG, VMH, KEGG or MetaCyc, so a group may be only a fragment of its pathway.

- Phosphate0 [oryzae_c] + Adenosine0 [oryzae_c] + 0.01 oryzae_PUNP1_oryzae_c upper bound [fraction_reaction] <-> Adenine0 [oryzae_c] + Ribose 1-phosphate0 [oryzae_c] + 0.01 oryzae_PUNP1_oryzae_c lower bound [fraction_reaction]. Adenosine:phosphate alpha-D-ribosyltransferase (EC 2.4.2.1), encoded by oryzae_NC_016616_1_2683245_2683955.
- Phosphate0 [oryzae_c] + Deoxyadenosine0 [oryzae_c] + 0.01 oryzae_PUNP2_oryzae_c upper bound [fraction_reaction] <-> Adenine0 [oryzae_c] + deoxyribose-1-phosphate0 [oryzae_c] + 0.01 oryzae_PUNP2_oryzae_c lower bound [fraction_reaction]. Deoxyadenosine:orthophosphate ribosyltransferase (EC 2.4.2.1), encoded by oryzae_NC_016616_1_2683245_2683955.
- Phosphate0 [oryzae_c] + Deoxyguanosine0 [oryzae_c] + 0.01 oryzae_PUNP4_oryzae_c upper bound [fraction_reaction] <-> Guanine0 [oryzae_c] + deoxyribose-1-phosphate0 [oryzae_c] + 0.01 oryzae_PUNP4_oryzae_c lower bound [fraction_reaction]. Deoxyguanosine:orthophosphate ribosyltransferase (EC 2.4.2.1), encoded by oryzae_NC_016616_1_2683245_2683955.
- Phosphate0 [oryzae_c] + Deoxyuridine0 [oryzae_c] + 0.01 oryzae_DURIPP_oryzae_c upper bound [fraction_reaction] <-> Uracil0 [oryzae_c] + deoxyribose-1-phosphate0 [oryzae_c] + 0.01 oryzae_DURIPP_oryzae_c lower bound [fraction_reaction]. deoxyuridine:orthophosphate 2-deoxy-D-ribosyltransferase (EC 2.4.2.1), encoded by oryzae_NC_016616_1_2683245_2683955.
- Phosphate0 [oryzae_c] + Deoxyinosine0 [oryzae_c] + 0.01 oryzae_PUNP6_oryzae_c upper bound [fraction_reaction] <-> HYXN0 [oryzae_c] + deoxyribose-1-phosphate0 [oryzae_c] + 0.01 oryzae_PUNP6_oryzae_c lower bound [fraction_reaction]. Deoxyinosine:orthophosphate ribosyltransferase (EC 2.4.2.1), encoded by oryzae_NC_016616_1_2683245_2683955.
- Phosphate0 [oryzae_c] + Inosine0 [oryzae_c] + 0.01 oryzae_PUNP5_oryzae_c upper bound [fraction_reaction] <-> Ribose 1-phosphate0 [oryzae_c] + HYXN0 [oryzae_c] + 0.01 oryzae_PUNP5_oryzae_c lower bound [fraction_reaction]. inosine:phosphate alpha-D-ribosyltransferase (EC 2.4.2.1), encoded by oryzae_NC_016616_1_2683245_2683955.
- Phosphate0 [oryzae_c] + Guanosine0 [oryzae_c] + 0.01 oryzae_PUNP3_oryzae_c upper bound [fraction_reaction] <-> Ribose 1-phosphate0 [oryzae_c] + Guanine0 [oryzae_c] + 0.01 oryzae_PUNP3_oryzae_c lower bound [fraction_reaction]. guanosine:phosphate alpha-D-ribosyltransferase (EC 2.4.2.1), encoded by oryzae_NC_016616_1_2683245_2683955.
- Phosphate0 [oryzae_c] + Nebularine0 [oryzae_c] + 0.01 oryzae_PUNP8_oryzae_c upper bound [fraction_reaction] <-> Ribose 1-phosphate0 [oryzae_c] + Purine0 [oryzae_c] + 0.01 oryzae_PUNP8_oryzae_c lower bound [fraction_reaction]. purine-nucleoside:phosphate ribosyltransferase (EC 2.4.2.1), encoded by oryzae_NC_016616_1_2683245_2683955.
- L-Fuculose1-phosphate0 [oryzae_c] + 0.01 oryzae_FCLPA_oryzae_c upper bound [fraction_reaction] <-> Glycerone-phosphate0 [oryzae_c] + L-Lactaldehyde0 [oryzae_c] + 0.01 oryzae_FCLPA_oryzae_c lower bound [fraction_reaction]. L-Fuculose-1-phosphate lactaldehyde-lyase (EC 4.1.2.17), encoded by oryzae_NC_016616_1_3622584_3623216.
- Phosphate0 [oryzae_c] + N-Ribosylnicotinamide0 [oryzae_c] + 0.01 oryzae_PNP_oryzae_c upper bound [fraction_reaction] -> H+0 [oryzae_c] + Ribose 1-phosphate0 [oryzae_c] + Nicotinamide0 [oryzae_c]. N-Ribosylnicotinamide:orthophosphate ribosyltransferase (EC 2.4.2.1), encoded by oryzae_NC_016616_1_2683245_2683955.
- Phosphate0 [oryzae_c] + Nicotinate D-ribonucleoside0 [oryzae_c] + 0.01 oryzae_NP1_oryzae_c upper bound [fraction_reaction] -> H+0 [oryzae_c] + Ribose 1-phosphate0 [oryzae_c] + Niacin0 [oryzae_c]. Nicotinate D-ribonucleoside:orthophosphate ribosyltransferase (EC 2.4.2.1), encoded by oryzae_NC_016616_1_2683245_2683955.
- Phosphate0 [oryzae_c] + Xanthosine0 [oryzae_c] + 0.01 oryzae_PUNP7_oryzae_c upper bound [fraction_reaction] -> Ribose 1-phosphate0 [oryzae_c] + XAN0 [oryzae_c]. Xanthosine:orthophosphate ribosyltransferase (EC 2.4.2.1), encoded by oryzae_NC_016616_1_2683245_2683955.